Oxidative Phosphorylation in an organism or community that the file does not name
Subsystem of 978_or_mb1_mdr_rdr_dp_mb2_lib_bz_fix (JorgeAEP/JorgeEspejel_MasterThesis), a genome-scale metabolic model of an organism or community that the file does not name. It holds 21 reactions and 48 genes.
The model file names no subsystems; reactions are grouped by the subsystem or pathway that their identifiers have in BiGG, VMH, KEGG or MetaCyc, so a group may be only a fragment of its pathway.

1. CYO1b
   2 Ferrocytochrome c C42H53FeN8O6S2 + 0.5 O2 + 2 H+ -> 2 Ferricytochrome c C42H52FeN8O6S2 + H2O  (cytosol)
   Genes: JMOCGI_00291 and JMOCGI_04535 and JMOCGI_04536 and JMOCGI_04544

2. Cytochrome oxidase bd (ubiquinol-8: 2 protons) (CYTBD)
   2 H+ [cytosol] + 0.5 O2 [cytosol] + Ubiquinol-8 [cytosol] -> H2O [cytosol] + 2 H+ [extracellular space] + Ubiquinone-8 [cytosol]
   Genes: JMOCGI_01391 or JMOCGI_01955 or (JMOCGI_01391 and JMOCGI_01392)

3. Cytochrome oxidase bd (ubiquinol-8: 2 protons) (periplasm) (CYTBDpp)
   2 H+ [cytosol] + 0.5 O2 [cytosol] + Ubiquinol-8 [cytosol] -> H2O [cytosol] + 2 H+ [periplasm] + Ubiquinone-8 [cytosol]
   Genes: JMOCGI_01954 and JMOCGI_01955

4. Glycerol-3-phosphate dehydrogenase (ubiquinone-8) (G3PD5)
   Glycerol 3-phosphate + Ubiquinone-8 -> Dihydroxyacetone phosphate + Ubiquinol-8  (cytosol)
   Genes: JMOCGI_02504 or JMOCGI_04418

5. Glucose dehydrogenase (ubiquinone-8 as acceptor) (periplasm) (GLCDpp)
   D-Glucose [periplasm] + H2O [periplasm] + Ubiquinone-8 [cytosol] -> D-Gluconate [periplasm] + H+ [periplasm] + Ubiquinol-8 [cytosol]
   Genes: JMOCGI_04239

6. D-lactate dehydrogenase (LDH_D2)
   D-Lactate + Ubiquinone-8 -> Pyruvate + Ubiquinol-8  (cytosol)
   Genes: JMOCGI_03531

7. Pyruvate oxidase (POX)
   H2O + Pyruvate + Ubiquinone-8 -> Acetate + CO2 + Ubiquinol-8  (cytosol)
   Genes: JMOCGI_00881

8. L-Lactate dehydrogenase (ubiquinone) (L_LACD2), EC 1.1.2.3
   L-Lactate + Ubiquinone-8 -> Pyruvate + Ubiquinol-8  (cytosol)
   Genes: JMOCGI_01069 or (JMOCGI_02903 and JMOCGI_02904 and JMOCGI_02905)

9. NADH dehydrogenase (ubiquinone-8 ) (NADH5)
   H+ + NADH + Ubiquinone-8 -> NAD+ + Ubiquinol-8  (cytosol)
   Genes: JMOCGI_02090 or JMOCGI_04229

10. NADPH Quinone Reductase (Ubiquinone-8) (NADPHQR2)
   H+ + NADPH + Ubiquinone-8 -> NADP+ + Ubiquinol-8  (cytosol)
   Genes: JMOCGI_00415 or JMOCGI_02510

11. NAD transhydrogenase (NADTRHD), EC 1.6.1.1, 1.6.1.2, 1.6.1.3
   NAD+ + NADPH -> NADH + NADP+  (cytosol)
   Genes: JMOCGI_02870 and JMOCGI_02871 and JMOCGI_02872

12. Nitrite Reductase (NADH) (NTRIR2x), EC 1.7.1.15, 1.7.1.4
   5 H+ + 3 NADH + Nitrite -> 2 H2O + 3 NAD+ + Ammonium  (cytosol)
   Genes: JMOCGI_03047 or JMOCGI_03048 or JMOCGI_03049 or (JMOCGI_03048 and JMOCGI_03049)

13. Polyphosphate kinase (PPK)
   ATP + Phosphate -> ADP + Diphosphate  (cytosol)
   Genes: JMOCGI_00532

14. Polyphosphate kinase (PPK2)
   ATP + Diphosphate -> ADP + Inorganic triphosphate  (cytosol)
   Genes: JMOCGI_00532 or JMOCGI_02066

15. Thioredoxin reductase (NADPH) (TRDR), EC 1.6.4.5, 1.8.1.9
   H+ + NADPH + Oxidized thioredoxin -> NADP+ + Reduced thioredoxin  (cytosol)
   Genes: JMOCGI_01672 or JMOCGI_02535 or JMOCGI_02619 or JMOCGI_03920 or JMOCGI_04876

16. Cytochrome oxidase bd (menaquinol-8: 2 protons) (periplasm) (CYTBD2pp)
   2 H+ [cytosol] + Menaquinol 8 [cytosol] + 0.5 O2 [cytosol] -> H2O [cytosol] + 2 H+ [periplasm] + Menaquinone 8 [cytosol]
   Genes: JMOCGI_01391 and JMOCGI_01392

17. L-Lactate dehydrogenase (menaquinone) (L_LACD3), EC 1.1.2.3
   L-Lactate + Menaquinone 8 -> Menaquinol 8 + Pyruvate  (cytosol)
   Genes: JMOCGI_02903 and JMOCGI_02904 and JMOCGI_02905

18. NADH dehydrogenase (menaquinone-8 & 0 protons) (NADH10)
   H+ + Menaquinone 8 + NADH -> Menaquinol 8 + NAD+  (cytosol)
   Genes: JMOCGI_04229 or (JMOCGI_03403 and JMOCGI_03404 and JMOCGI_03405 and JMOCGI_03406 and JMOCGI_03407 and JMOCGI_03408 and JMOCGI_03409 and JMOCGI_03410 and JMOCGI_03411 and JMOCGI_03412 and JMOCGI_03413 and JMOCGI_03414 and JMOCGI_03415 and JMOCGI_03416)

19. NADPH Quinone Reductase (Menaquinone-8) (NADPHQR3)
   H+ + Menaquinone 8 + NADPH -> Menaquinol 8 + NADP+  (cytosol)
   Genes: JMOCGI_04229

20. Dimethyl sulfoxide reductase (Demethylmenaquinol 8) (periplasm) (DMSOR2pp)
   2-Demethylmenaquinol 8 [cytosol] + Dimethyl sulfoxide [periplasm] -> 2-Demethylmenaquinone 8 [cytosol] + Dimethyl sulfide [periplasm] + H2O [periplasm]

21. NADH dehydrogenase (demethylmenaquinone-8 & 0 protons) (NADH9)
   2-Demethylmenaquinone 8 + H+ + NADH -> 2-Demethylmenaquinol 8 + NAD+  (cytosol)
   Genes: JMOCGI_04229 or (JMOCGI_03403 and JMOCGI_03404 and JMOCGI_03405 and JMOCGI_03406 and JMOCGI_03407 and JMOCGI_03408 and JMOCGI_03409 and JMOCGI_03410 and JMOCGI_03411 and JMOCGI_03412 and JMOCGI_03413 and JMOCGI_03414 and JMOCGI_03415 and JMOCGI_03416)

Genes: JMOCGI_00291, JMOCGI_04535, JMOCGI_04536, JMOCGI_04544, JMOCGI_01391, JMOCGI_01955, JMOCGI_01392, JMOCGI_01954, JMOCGI_02504, JMOCGI_04418, JMOCGI_04239, JMOCGI_03531, JMOCGI_01069, JMOCGI_02903, JMOCGI_02904, JMOCGI_02905, JMOCGI_04229, JMOCGI_03403, JMOCGI_03404, JMOCGI_03405, JMOCGI_03406, JMOCGI_03407, JMOCGI_03408, JMOCGI_03409, JMOCGI_03410, JMOCGI_03411, JMOCGI_03412, JMOCGI_03413, JMOCGI_03414, JMOCGI_03415, JMOCGI_03416, JMOCGI_02090, JMOCGI_00415, JMOCGI_02510, JMOCGI_02870, JMOCGI_02871, JMOCGI_02872, JMOCGI_03047, JMOCGI_03048, JMOCGI_03049, JMOCGI_00881, JMOCGI_00532, JMOCGI_02066, JMOCGI_01672, JMOCGI_02535, JMOCGI_02619, JMOCGI_03920, JMOCGI_04876